iNcer (maureencarey/paradigm): Glycerolipid metabolism
Organism: an organism or community that the file does not name
10 reactions.
The model file names no subsystems; reactions are grouped by the subsystem or pathway that their identifiers have in BiGG, VMH, KEGG or MetaCyc, so a group may be only a fragment of its pathway.

reaction | equation | compartment | EC | gene rule | PMID
ALCD19y: Alcohol dehydrogenase  glycerol  NADP | D-Glyceraldehyde + H+ + NADPH → Glycerol + NADP+ | cytoplasm | 1.1.1.2, 1.1.1.21, 1.1.1.72, 1.1.1.372 | - | -
GLYCDy: Glycerol dehydrogenase  NADP dependent | Glycerol + NADP+ → Dihydroxyacetone + H+ + NADPH | cytoplasm | 1.1.1.156 | - | -
FACOAL18111Z: Long-chain acyl-CoA synthetase (18:1(11Z)) | ATP + CoA + Octadecenoate (n-C18:1) → AMP + (11Z)-octadecenoyl-coa + Diphosphate | cytoplasm | - | - | -
G3PAT181_1: Glycerol-3-phosphate: acyl-coa acyltransferase (18:1(11Z)) | Glycerol 3-phosphate + (11Z)-octadecenoyl-coa → 1-octadec-11-enoyl-sn-glycerol 3-phosphate + CoA | cytoplasm | - | - | -
G3PAT160_1: Glycerol-3-phosphate: acyl-coa acyltransferase (16:0) | Glycerol 3-phosphate + Palmitoyl-CoA (n-C16:0CoA) → 1-hexadecanoyl-sn-glycerol 3-phosphate + CoA | cytoplasm | 2.3.1.15 | - | -
FACOAL181_1: Long-chain acyl-CoA synthetase (18:1(9Z)) | ATP + CoA + Octadecenoate (18:1(9Z)) → AMP + (9Z)-octadecenoyl-coa + Diphosphate | cytoplasm | - | - | -
G3PAT1819Z: Glycerol-3-phosphate: acyl-coa acyltransferase (18:1(9Z)) | Glycerol 3-phosphate + (9Z)-octadecenoyl-coa → 1-octadec-9-enoyl-sn-glycerol 3-phosphate + CoA | cytoplasm | - | - | -
TRIGS_SC: Triglycerol synthesis | 0.01 1 2 Diacylglycerol yeast specific + 0.02 Decanoyl-CoA (n-C10:0CoA) + 0.06 Dodecanoyl-CoA (n-C12:0CoA) + 0.17 Hexadecenoyl-CoA (n-C16:1CoA) + 0.09 Octadecynoyl CoA n C182CoA + 0.24 Octadecenoyl-CoA (n-C18:1CoA) + 0.27 Palmitoyl-CoA (n-C16:0CoA) + 0.05 Stearoyl-CoA (n-C18:0CoA) + 0.1 Tetradecanoyl-CoA (n-C14:0CoA) → CoA + 0.01 Triglyceride yeast specific | cytoplasm | - | - | -
FACOAL180_1: Long-chain acyl-CoA synthetase (18:0) | ATP + CoA + Octadecanoate (n-C18:0) → AMP + Octadecanoyl-coa + Diphosphate | cytoplasm | - | - | -
G3PAT180_1: Glycerol-3-phosphate: acyl-coa acyltransferase (18:0) | Glycerol 3-phosphate + Octadecanoyl-coa → 1-octadecanoyl-sn-glycerol 3-phosphate + CoA | cytoplasm | - | - | -